Transport, Outer Membrane Porin in Paenibacillus polymyxa
Subsystem of Paenibacillus_polymyxa_IIF5SW_B3 (RamanLab/Metabolic-Modelling-of-the-ISS-Microbiome), a genome-scale metabolic model of Paenibacillus polymyxa. It holds 4 reactions and 5 genes.
The model file names no subsystems; reactions are grouped by the subsystem or pathway that their identifiers have in BiGG, VMH, KEGG or MetaCyc, so a group may be only a fragment of its pathway.

reaction | equation | compartment | EC | gene rule | PMID
rxn05292_c0: FE3t4 | fe3 [extracellular space] → fe3 [cytosol] | several | - | HUN97_17745 and HUN97_17740 | -
rxn10474_c0: cobalt transport in/out via permease (no H+) | Co2+ [cytosol] ⇌ Co2+ [extracellular space] | several | - | HUN97_03380 and HUN97_07225 | -
rxn05206_c0: Potassium uptake | K+ [extracellular space] ⇌ K+ [cytosol] | several | 1.A.1.-.- | HUN97_17025 | -
rxn10473_c0: chlorideion transport out via diffusion | Cl- [extracellular space] → Cl- [cytosol] | several | - | - | -